One subsystem of Path2Models BMID000000141905, a genome-scale metabolic model of Halorhodospira halophila (strain DSM 244 / SL1): 14 reactions and 11 genes.
The model assigns no subsystems; reactions are grouped by the KEGG pathway of their KEGG reaction, so a group may be only a fragment of its pathway. Arrows are two-way because the pipeline did not curate directions.

reaction | equation | compartment | EC | gene rule | PMID
Acetyl-CoA:acetyl-CoA C-acetyltransferase | CoA + acetoacetyl-CoA(4-) ⇌ 2 acetyl-CoA(4-) | intracellular | 2.3.1.16, 2.3.1.9 | Hhal_1685 | -
2-methylpropanoyl-CoA:(acceptor) 2,3-oxidoreductase | AH2 + methacrylyl-CoA ⇌ isobutyryl-CoA + an oxidized electron acceptor | intracellular | 1.3.8.1, 1.3.8.7, 1.3.99.-, 1.3.99.12 | Hhal_1493 | -
(S)-2-methylbutanoyl-CoA:acceptor 2,3-oxidoreductase | AH2 + 2-methylbut-2-enoyl-CoA ⇌ 2-methylbutanoyl-CoA + an oxidized electron acceptor | intracellular | 1.3.8.1, 1.3.8.7, 1.3.99.12, 1.3.99.2, 1.3.99.3 | Hhal_1493 | -
(S)-2-methylbutanoyl-CoA:enzyme N6-(dihydrolipoyl)lysine S-(2-methylbutanoyl)transferase | dihydrolipoylprotein + 2-methylbutanoyl-CoA ⇌ CoA + [Dihydrolipoyllysine-residue (2-methylpropanoyl)transferase] S-(2-methylbutanoyl)dihydrolipoyllysine | intracellular | 2.3.1.168 | Hhal_0645 or Hhal_1035 or Hhal_1084 | -
R07604 | H(+) + [Dihydrolipoyllysine-residue (2-methylpropanoyl)transferase] S-(2-methylbutanoyl)dihydrolipoyllysine + Thiamine diphosphate ⇌ 2-Methyl-1-hydroxybutyl-TPP + Enzyme N6-(lipoyl)lysine | intracellular | 1.2.4.4 | Hhal_0645 or Hhal_1035 or Hhal_1084 | -
R07603 | 2 H(+) + (S)-3-methyl-2-oxovalerate + Thiamine diphosphate ⇌ CO(2) + 2-Methyl-1-hydroxybutyl-TPP | intracellular | 1.2.4.4 | Hhal_0645 or Hhal_1035 or Hhal_1084 | -
enzyme N6-(dihydrolipoyl)lysine:NAD+ oxidoreductase | H(+) + NADH(2-) + Enzyme N6-(lipoyl)lysine ⇌ dihydrolipoylprotein + NAD(+) | intracellular | 1.8.1.4 | Hhal_0645 or Hhal_1035 or Hhal_1084 or Hhal_1085 or Hhal_1086 or Hhal_1036 or Hhal_1037 | -
L-leucine:NAD+ oxidoreductase (deaminating) | H(+) + NADH(2-) + NH4(+) + 4-methyl-2-oxopentanoate ⇌ L-leucine zwitterion + H2O + NAD(+) | intracellular | 1.4.1.9 | Hhal_2349 | -
L-Leucine:2-oxoglutarate aminotransferase | 4-methyl-2-oxopentanoate + L-glutamate ⇌ L-leucine zwitterion + 2-oxoglutarate | intracellular | 2.6.1.42, 2.6.1.6, 2.6.1.67 | Hhal_2349 or MetaCyc_GI3I_2402_MONOMER | -
L-Valine:2-oxoglutarate aminotransferase | 3-methyl-2-oxobutanoate + L-glutamate ⇌ L-valine zwitterion + 2-oxoglutarate | intracellular | 2.6.1.42, 2.6.1.6 | Hhal_2349 or MetaCyc_GI3I_2402_MONOMER | -
L-Isoleucine:2-oxoglutarate aminotransferase | 2-oxoglutarate + L-isoleucine zwitterion ⇌ (S)-3-methyl-2-oxovalerate + L-glutamate | intracellular | 2.6.1.42, 2.6.1.67 | Hhal_2349 or MetaCyc_GI3I_2402_MONOMER | -
L-Isoleucine:oxygen oxidoreductase (deaminating) | H2O + L-isoleucine zwitterion + dioxygen ⇌ NH4(+) + hydrogen peroxide + (S)-3-methyl-2-oxovalerate | intracellular | 1.4.3.2 | Hhal_2349 | -
L-Valine:NAD+ oxidoreductase(deaminating) | H(+) + NADH(2-) + NH4(+) + 3-methyl-2-oxobutanoate ⇌ L-valine zwitterion + H2O + NAD(+) | intracellular | 1.4.1.23, 1.4.1.9 | Hhal_2349 | -
3-methylbutanoyl-CoA:(acceptor) 2,3-oxidoreductase | H(+) + isovaleryl-CoA + FAD ⇌ H(+) + FADH2 + 3-methylbut-2-enoyl-CoA | intracellular | 1.3.8.4, 1.3.8.7, 1.3.99.10, 1.3.99.3 | Hhal_1493 | -

Genes: Hhal_0645, Hhal_1035, Hhal_1084, Hhal_1085, Hhal_1086, Hhal_1036, Hhal_1037, Hhal_1685, Hhal_2349, MetaCyc_GI3I_2402_MONOMER, Hhal_1493

Subsystem: Valine, leucine and isoleucine degradation